Generated by homology with MetaCyc database (JunGeng/Microbiota-D3): pyrimidine ribonucleosides salvage I
Organism: Coprobacillus cateniformis
3 reactions and 2 genes.

1. cytidine kinase (CYTIKIN-RXN), EC 2.7.1.213
   ATP + cytidine -> ADP + CMP + H+  (system)
   Genes: udk [WP_008787894.1]
   Rhea 24675; KEGG R00513

2. cytidine deaminase (CYTIDEAM2-RXN), EC 3.5.4.5
   cytidine + H+ + H2O -> ammonium + uridine  (system)
   Genes: WP_117769087.1
   Rhea 16069; KEGG R01878

3. uridine kinase (URIDINEKIN-RXN), EC 2.7.1.48
   ATP + uridine -> ADP + H+ + UMP  (system)
   Genes: udk [WP_008787894.1]
   Rhea 16826; KEGG R00964